Cardiolipin Biosynthesis CL(15:0/i-15:0/21:0/23:0) (SMP0222956)

Organism: Homo sapiens
Category: Metabolite Pathway / Metabolic

Summary
Cardiolipin (CL) is an important component of the inner mitochondrial membrane where it constitutes about 20% of the total lipid composition. It is essential for the optimal function of numerous enzymes that are involved in mitochondrial energy metabolism (Wikipedia). Cardiolipin biosynthesis occurs mainly in the mitochondria, but there also exists an alternative synthesis route for CDP-diacylglycerol that takes place in the endoplasmic reticulum. This second route may supplement this pathway. All membrane-localized enzymes are coloured dark green in the image. First, dihydroxyacetone phosphate (or glycerone phosphate) from glycolysis is used by the cytosolic enzyme glycerol-3-phosphate dehydrogenase [NAD(+)] to synthesize sn-glycerol 3-phosphate. Second, the mitochondrial outer membrane enzyme glycerol-3-phosphate acyltransferase esterifies an acyl-group to the sn-1 position of sn-glycerol 3-phosphate to form 1-acyl-sn-glycerol 3-phosphate (lysophosphatidic acid or LPA). Third, the enzyme 1-acyl-sn-glycerol-3-phosphate acyltransferase converts LPA into phosphatidic acid (PA or 1,2-diacyl-sn-glycerol 3-phosphate) by esterifying an acyl-group to the sn-2 position of the glycerol backbone. PA is then transferred to the inner mitochondrial membrane to continue cardiolipin synthesis. Fourth, magnesium-dependent phosphatidate cytidylyltransferase catalyzes the conversion of PA into CDP-diacylglycerol. Fifth, CDP-diacylglycerol--glycerol-3-phosphate 3-phosphatidyltransferase synthesizes phosphatidylglycerophosphate (PGP). Sixth, phosphatidylglycerophosphatase and protein-tyrosine phosphatase dephosphorylates PGP to form phosphatidylglycerol (PG). Last, cardiolipin synthase catalyzes the synthesis of cardiolipin by transferring a phosphatidyl group from a second CDP-diacylglycerol to PG. It requires a divalent metal cation cofactor.

Reactions among these elements
1. Dihydroxyacetone phosphate + NADH => Glycerol 3-phosphate + NAD; catalysed by Glycerol-3-phosphate dehydrogenase [NAD(+)], cytoplasmic (GPD1)
2. CDP-DG(15:0/15:0) + Glycerol 3-phosphate => PGP(15:0/15:0) + Cytidine monophosphate; catalysed by CDP-diacylglycerol--glycerol-3-phosphate 3-phosphatidyltransferase, mitochondrial

Proteins
Glycerol-3-phosphate dehydrogenase [NAD(+)], cytoplasmic (GPD1, P21695); 1-Acyl-sn-glycerol-3-phosphate acyltransferase epsilon (AGPAT5, Q9NUQ2); Phosphatidate cytidylyltransferase 2 (CDS2, O95674); CDP-diacylglycerol--glycerol-3-phosphate 3-phosphatidyltransferase, mitochondrial (PGS1, Q32NB8); Phosphatidylglycerophosphatase and protein-tyrosine phosphatase 1 (PTPMT1, Q8WUK0); Cardiolipin synthase (CRLS1, Q9UJA2); Glycerol-3-phosphate acyltransferase

Genes in the diagram
GPAM

Metabolites
CDP-DG(15:0/15:0); Coenzyme A; Cytidine monophosphate; Cytidine triphosphate; Dihydroxyacetone phosphate; Glycerol 3-phosphate; Hydrogen Ion; LysoPA(15:0/0:0); NAD; NADH; Oleoyl-CoA; PA(15:0/15:0); PG(16:0/16:0); PGP(15:0/15:0); Phosphate; Pyrophosphate; Tetradecanoyl-CoA ; Water

References
PMID 16678169, PMID 21173190, PMID 22409430, PMID 18238778, PMID 16460752, PMID 24549054, PMID 7772607, PMID 14702039, PMID 17974005